MegaModel for ASV00239 from 2 GCFs (ModelSEED/ProjectNotebooks), a genome-scale metabolic model of an organism or community that the file does not name: subsystems with one or two reactions
The model file names no subsystems; reactions are grouped by the subsystem or pathway that their identifiers have in BiGG, VMH, KEGG or MetaCyc, so a group may be only a fragment of its pathway.

Lysine metabolism
1. L,L-diaminopimelate aminotransferase, EC 2.6.1.83
   LL-2,6-Diaminoheptanedioate + 2-Oxoglutarate ⇌ L-glutamate + H2O + 2,3,4,5-Tetrahydrodipicolinate + H+  (cytosol)
   Genes: ADH66_RS13215
2. L-2-Amino-6-oxopimelate conversion to 2,3,4,5-Tetrahydrodipicolinate (spontaneous)
   L-2-Amino-6-oxopimelate → H2O + H+ + 2,3,4,5-Tetrahydrodipicolinate  (cytosol)

Purine catabolism
1. 5aizc decarboxylase, EC 4.1.1.21
   5-amino-1-(5-phospho-D-ribosyl)imidazole-4-carboxylate + H+ → 5-amino-1-(5-phospho-D-ribosyl)imidazole + CO2  (cytosol)
   Genes: (ADH66_RS11460 and unknown gene) or ADH66_RS11460
2. Xanthine phosphoribosyltransferase, reversible, EC 2.4.2.22, 2.4.2.8
   Diphosphate + Xanthosine 5-phosphate ⇌ 5-Phospho-alpha-D-ribose 1-diphosphate + Xanthine  (cytosol)
   Genes: ADH66_RS17725

Propanoate metabolism
1. Acetoacetyl Coenzyme A:Acetate Coa-Transferase, EC 6.2.1.16
   Acetoacetate + ATP + CoA → Acetoacetyl-CoA + AMP + Diphosphate  (cytosol)
   Genes: unknown gene and ADH66_RS04055

Energy Production and Conversion
1. pyruvatethiamin diphosphate acetaldehydetransferase, EC 2.2.1.6
   H+ + Pyruvate + Thiamine diphosphate → CO2 + Hydroxy ethyl Thiamin diphosphate  (cytosol)
   Genes: (ADH66_RS10105 or ADH66_RS04590) and ADH66_RS10100

Fatty Acid Degradation
1. acyl-CoA dehydrogenase (butanoyl-CoA), EC 1.3.8.1
   crotonoyl-CoA(4-) + H+ + NADH ⇌ Butanoyl-CoA + NAD+  (cytosol)
   Genes: ADH66_RS01805

Lipids
1. (S)-2-methylbutanoyl-CoA:oxygen 2,3-oxidoreductase, EC 1.3.8.1
   O2 + 2 2-methylbutanoyl-CoA(4-) → 2 2-methylcrotonoyl-CoA(4-) + 2 H2O  (cytosol)
   Genes: ADH66_RS01805

Alternate Carbon
1. Trans-aconitate methyltransferase, EC 2.1.1.144
   trans-Aconitate + S-Adenosyl-L-methionine → E-3-carboxy-2-pentenedioate 6-methyl ester + S-Adenosyl-L-homocysteine  (cytosol)
   Genes: ADH66_RS08875

Ubiquinone and other terpenoid-quinone biosynthesis
1. S-adenosylmethione:2-demthylmenaquinone methyltransferase (menaquinone 7), reversed, EC 2.1.1.163
   Menaquinone 7 + S-Adenosyl-L-homocysteine + H+ → 2-Demethylmenaquinone 7 + S-Adenosyl-L-methionine  (cytosol)
2. 2-heptaprenyl-1,4-naphthoquinone methyltransferase (EC 2.1.1.163), EC 2.1.1.-
   Demethylphylloquinone + S-Adenosyl-L-methionine ⇌ phylloquinone + S-Adenosyl-L-homocysteine + H+  (cytosol)
   Genes: ADH66_RS05190

Ubiquinone Biosynthesis
1. S-adenosylmethione:2-demthylmenaquinone methyltransferase (menaquinone 8)
   2-Demethylmenaquinone 8 + S-Adenosyl-L-methionine → Menaquinone 8 + S-Adenosyl-L-homocysteine + H+  (cytosol)
   Genes: ADH66_RS05190
2. URFGTT, EC 2.1.1.-
   2-Octaprenyl-6-methoxy-1,4-benzoquinone + S-Adenosyl-L-methionine → 2-Octaprenyl-3-methyl-6-methoxy-1,4-benzoquinone + S-Adenosyl-L-homocysteine + H+  (cytosol)
   Genes: ADH66_RS05190

Plant polysaccharide degradation
1. arabinotriose arabinosidase, EC 3.2.1.55
   Arabinotriose + 2 H2O → 3 L-arabinose  (extracellular space)
   Genes: ADH66_RS01205 or ADH66_RS05465 or ADH66_RS00110
2. a-galactosidase (stachyose), EC 3.2.1.22
   Stachyose + H2O ⇌ D-Galactose + Raffinose  (cytosol)
   Genes: ADH66_RS00745 or ADH66_RS12275

Respiration
1. ATP synthase (four protons for one ATP), EC 3.6.3.14
   ADP [cytosol] + 4 H+ [extracellular space] + phosphate [cytosol] → ATP [cytosol] + H2O [cytosol] + 3 H+ [cytosol]
   Genes: ADH66_RS01675 and ADH66_RS01685 and ADH66_RS01690 and unknown genes and ADH66_RS01680 and unknown genes

Biotin metabolism
1. biotin-carboxyl-carrier-protein:carbon-dioxide ligase (ADP-forming)
   Holocarboxylase (biotin covalent bound to Lys residue of apoC) + ATP + Bicarbonate → ADP + Carboxybiotin-carboxyl-carrier protein + H+ + phosphate  (cytosol)
   Genes: ADH66_RS00180 and ADH66_RS00170 and unknown gene and ADH66_RS08015

Alternate Carbon and Nitrogen source, Amines and Polyamines Metabolism
1. Choline sulfate sulfohydrolase, EC 3.1.6.6
   Choline sulfate + H2O → Choline + sulfate + H+  (cytosol)
   Genes: ADH66_RS09730 or ADH66_RS09710 or ADH66_RS07455

Pyrimidine metabolism
1. DCMP Deaminase, EC 3.5.4.12
   dCMP + H2O + H+ ⇌ dUMP + Ammonium  (cytosol)
   Genes: ADH66_RS18040
2. uridine kinase (ITP:Uridine), EC 2.7.1.48
   ITP(3-) + Uridine → H+ + IDP(3-) + UMP  (cytosol)
   Genes: ADH66_RS02270 or ADH66_RS02440

Coenzymes and prosthetic groups
1. 1,4-dihydroxy-2-naphthoate polyprenyltransferase, EC 2.5.1.74
   2-Demethylmenaquinone 7 + CO2 + NADH + Diphosphate → all-trans-Heptaprenyl diphosphate + 1,4-Dihydroxy-2-naphthoate + NAD+  (cytosol)

Folate biosynthesis
1. dihydropteroate synthase, EC 2.5.1.15
   2-Amino-4-hydroxy-6-hydroxymethyl-7,8-dihydropteridine + 4-Aminobenzoate → Dihydropteroate + H2O  (cytosol)
   Genes: ADH66_RS18345

Fatty acid activation
1. Fatty-Acid- Coenzyme A Ligase (Hexadecenoate)
   Hexadecenoate (n-C16:1) + ATP + CoA ⇌ Hexadecenoyl-CoA (n-C16:1CoA) + AMP + Diphosphate  (cytosol)
   Genes: ADH66_RS04055

Cholesterol metabolism
1. Farnesyltranstransferase, EC 2.5.1.29
   Farnesyl diphosphate + Isopentenyl diphosphate → 2-trans,6-trans,10-trans-geranylgeranyl diphosphate(3-) + Diphosphate  (cytosol)
   Genes: ADH66_RS01165 or ADH66_RS00765

N-Glycan biosynthesis
1. Farnesyltranstransferase (Trans, Trans, Cis-Geranylgeranyl Diphosphate-Generating), EC 2.5.1.-
   Farnesyl diphosphate + Isopentenyl diphosphate → trans,trans,cis-Geranylgeranyl diphosphate + Diphosphate  (cytosol)
   Genes: ADH66_RS11650

Teichoic acid biosynthesis
1. glycerol-3-phosphate cytidylyltransferase, EC 2.7.7.39
   CTP + Glycerol 3-phosphate + H+ → CDPglycerol + Diphosphate  (cytosol)
   Genes: ADH66_RS14940
2. trans-hexaprenyltranstransferase, EC 2.5.1.30
   all-trans-Hexaprenyl diphosphate + Isopentenyl diphosphate → all-trans-Heptaprenyl diphosphate + Diphosphate  (cytosol)
   Genes: (ADH66_RS01165 or ADH66_RS00765) and unknown gene

Purine synthesis
1. phosphoribosylglycinamide synthetase, EC 6.3.4.13
   ATP + Glycine + 5-Phospho-beta-D-ribosylamine → ADP + N1-(5-Phospho-D-ribosyl)glycinamide + H+ + phosphate  (cytosol)
   Genes: ADH66_RS11495
2. phosphoribosylglycinamide formyltransferase, irreversible, EC 2.1.2.2
   N1-(5-Phospho-D-ribosyl)glycinamide + 10-Formyltetrahydrofolate → N2-Formyl-N1-(5-phospho-D-ribosyl)glycinamide + H+ + 5,6,7,8-Tetrahydrofolate  (cytosol)
   Genes: ADH66_RS11475

Glutathione metabolism
1. Gamma-glutamyltransferase, EC 2.3.2.2
   L-cysteinylglycine + L-glutamate → Reduced glutathione + H2O  (cytosol)

Lipopolysaccharide biosynthesis
1. Glucosyltransferase IV, reversible, EC 2.4.1.-
   Sucrose + phosphate ⇌ D-Fructose + D-Glucose 1-phosphate  (cytosol)
   Genes: ADH66_RS16090

Peptidoglycan biosynthesis
1. glutamine synthetase (uaagmda), EC 6.3.1.2
   Undecaprenyl-diphospho-N-acetylmuramoyl-(N-acetylglucosamine)-L-ala-D-glu-meso-2,6-diaminopimeloyl-D-ala-D-ala + ATP + Ammonium → Undecaprenyl-diphospho-N-acetylmuramoyl-(N-acetylglucosamine)-L-alanyl-D-glutaminyl-meso-2,6-diaminopimeloyl-D-alanyl-D-alanine + ADP + H+ + phosphate  (cytosol)
   Genes: ADH66_RS13140

Methylglyoxal Metabolism
1. Hydroxyacylglutathione Hydrolase, EC 3.1.2.6
   (R)-S-lactoylglutathionate(1-) + H2O → D-lactate + Reduced glutathione + H+  (cytosol)
   Genes: ADH66_RS05090
2. Methylglyoxal Synthase, EC 4.2.3.3
   Dihydroxyacetone phosphate → methylglyoxal + phosphate  (cytosol)
   Genes: ADH66_RS14450

Alternate Carbon and Nitrogen source, Dipeptide Metabolism
1. Hydrolysis of Glycylphenylalanine, EC 3.4.11.2
   Glycylphenylalanine + H2O ⇌ L-phenylalanine + Glycine  (cytosol)
   Genes: ADH66_RS18405 or ADH66_RS03875

Lipopolysaccharide Biosynthesis / Recycling
1. D-glycero-D-manno-heptose 1,7-bisphosphate phosphatase, EC 3.1.3.82, 3.1.3.83
   D-Glycero-D-manno-heptose 1,7-bisphosphate + H2O → D-Glycero-D-manno-heptose 1-phosphate + phosphate  (cytosol)
   Genes: ADH66_RS07405

Purine metabolism
1. Guanosine ribohydrolase, EC 3.2.2.1
   Guanosine + H2O → Guanine + D-ribose  (cytosol)
   Genes: ADH66_RS12175

Amino acids and related molecules
1. Histidinol-phosphate aminotransferase (EC 2.6.1.9)
   2-Oxoglutarate + L-Histidinol phosphate ⇌ 3-(Imidazol-4-yl)-2-oxopropyl phosphate + L-glutamate  (cytosol)
   Genes: ADH66_RS11580 and unknown gene

Central Metabolism
1. inositol 2 dehydrogenase, EC 1.1.1.18
   myo-inositol + NAD+ → 2-Inosose + H+ + NADH  (cytosol)
   Genes: ADH66_RS17820 or ADH66_RS04845 or ADH66_RS02150 or ADH66_RS13705 or ADH66_RS04860 or ADH66_RS12180 or ADH66_RS10655 or ADH66_RS02065
2. Pyruvate,phosphate dikinase., EC 2.7.9.1
   ATP + phosphate + Pyruvate → AMP + H+ + Phosphoenolpyruvate + Diphosphate  (cytosol)
   Genes: ADH66_RS01435

Anaplerotic Reactions
1. Malic Enzyme (NADP), EC 1.1.1.40
   L-malate + NADP+ → CO2 + NADPH + Pyruvate  (cytosol)
   Genes: ADH66_RS18755
2. Inorganic Diphosphatase, EC 3.6.1.1
   H2O + Diphosphate → H+ + 2 phosphate  (cytosol)
   Genes: ADH66_RS17920 or ADH66_RS16400

Inositol Metabolism
1. methylmalonate-semialdehyde dehydrogenase (malonic semialdehyde), EC 1.2.1.27
   3-oxopropanoate + CoA + NAD+ → Acetyl-CoA + CO2 + NADH  (cytosol)
   Genes: ADH66_RS08100

Nucleotides and nucleic acids
1. NAD kinase (dTTP), EC 2.7.1.23
   dTTP + NAD+ → dTDP + H+ + NADP+  (cytosol)
   Genes: ADH66_RS10290

Nicotinate and nicotinamide metabolism
1. NAPRTase, EC 2.4.2.11
   Nicotinate + H+ + 5-Phospho-alpha-D-ribose 1-diphosphate → Nicotinate D-ribonucleotide + Diphosphate  (cytosol)
   Genes: ADH66_RS08575

Valine, leucine and isoleucine degradation
1. 2-oxoisovalerate dehydrogenase (acylating; 4-methyl-2-oxopentaoate), EC 1.2.1.25
   4-methyl-2-oxopentanoate + CoA + NAD+ ⇌ CO2 + Isovaleryl-CoA + NADH  (cytosol)
2. 2-oxoisovalerate dehydrogenase (acylating; 3-methyl-2-oxopentanoate), EC 1.2.1.25
   3-methyl-2-oxopentanoate + CoA + NAD+ → 2-methylbutanoyl-CoA(4-) + CO2 + NADH  (cytosol)

Pyrimidine synthesis
1. Orotidine-5-phosphate pyrophosphate phosphoribosyltransferase, EC 2.4.2.10
   Orotate + 5-Phospho-alpha-D-ribose 1-diphosphate → Orotidine 5-phosphate + Diphosphate  (cytosol)
   Genes: ADH66_RS00355

Aromatic Compounds Degradation, B Ketoadipate pathway
1. 3-oxoadipate enol-lactone hydrolase, EC 3.1.1.24
   5-Oxo-4,5-dihydrofuran-2-acetate + H2O → 3-Oxoadipate + H+  (cytosol)
   Genes: ADH66_RS11620

CoA Biosynthesis
1. Phosphopantothenate-Cysteine Ligase, EC 6.3.2.-, 6.3.2.5
   D-4-Phosphopantothenate + ATP + L-cysteine → N-((R)-4-Phosphopantothenoyl)-L-cysteine + AMP + H+ + Diphosphate  (cytosol)
   Genes: ADH66_RS04655

Pyrimidine catabolism
1. pyrimidine nucleoside phosphorylase cytosine, EC 2.4.2.2
   cytosine + alpha-D-Ribose 1-phosphate ⇌ Cytidine + phosphate  (cytosol)
   Genes: ADH66_RS01940

Raffinose Metabolism
1. raffinose hydrolyzing enzyme, EC 3.2.1.26
   H2O + Raffinose → D-Fructose + Melibiose  (cytosol)
   Genes: ADH66_RS05440 or ADH66_RS16120 or ADH66_RS05485 or ADH66_RS00810

Pentose and glucuronate interconversions
1. Rhamnulokinase, EC 2.7.1.5
   L-xylulose + ATP ⇌ L-Xylulose 1-phosphate + ADP + H+  (cytosol)
   Genes: ADH66_RS17555

PEP-dependent transporter
1. D sorbitol transport via PEPPyr PTS
   Phosphoenolpyruvate [cytosol] + D-glucitol [extracellular space] → D-Sorbitol 6-phosphate [cytosol] + Pyruvate [cytosol]
   Genes: unknown genes and ADH66_RS02180 and unknown genes

Transport of unknown mechanism
1. Succinate transport via diffusion
   Succinate [cytosol] ⇌ Succinate [extracellular space]

Cofactor and Prosthetic Group Metabolism
1. hydrogen peroxide reductase (thioredoxin), EC 1.11.1.7
   Hydrogen peroxide + Reduced thioredoxin → 2 H2O + Oxidized thioredoxin  (cytosol)
   Genes: ADH66_RS00435

Thiamine metabolism
1. Thiamin Pyrophosphokinase (Ec 2.7.6.2)
   ATP + Thiamin → AMP + H+ + Thiamine diphosphate  (cytosol)
   Genes: ADH66_RS06655
2. thiaminase, EC 3.5.99.2
   H2O + Thiamin → 4-Amino-5-hydroxymethyl-2-methylpyrimidine + 4-Methyl-5-(2-hydroxyethyl)-thiazole + H+  (cytosol)
   Genes: ADH66_RS10165

Sulfur metabolism
1. Thioredoxin reductase (EC 1.8.1.9)
   H+ + NADPH + Oxidized thioredoxin ⇌ NADP+ + Reduced thioredoxin  (cytosol)
   Genes: ADH66_RS09575 or ADH66_RS00440

Aminosugars metabolism
1. UDP-N-Acetylglucosamine 4-Epimerase, EC 5.1.3.7
   UDP-N-acetyl-alpha-D-glucosamine(2-) ⇌ UDP-N-acetyl-D-galactosamine(2-)  (cytosol)
   Genes: ADH66_RS09335 or ADH66_RS07390

Citrate cycle (TCA cycle)
1. Isocitrate:NADP+ Oxidoreductase (Decarboxylating) Ec:1.1.1.42
   Isocitrate + NADP+ ⇌ oxalatosuccinate(3-) + H+ + NADPH  (cytosol)
   Genes: ADH66_RS04955
2. Oxalosuccinate:NADP+ Oxidoreductase (Decarboxylating) Ec:1.1.1.42
   oxalatosuccinate(3-) + H+ → 2-Oxoglutarate + CO2  (cytosol)
   Genes: ADH66_RS04955